One subsystem of AGORA2 Salmonella enterica subsp enterica serovar Gallinarum str 9, a genome-scale metabolic model of Salmonella enterica subsp enterica serovar Gallinarum str 9, version 2.01: 4 reactions and 3 genes.

reaction | equation | compartment | EC | gene rule | PMID
Aminobutyraldehyde Dehydrogenase | 4-Aminobutanal + H2O + NAD+ => 4-Aminobutanoate + 2 H+ + NADH | cytosol | 1.2.1.-, 1.2.1.19, 1.2.1.3 | SG9_RS21135 or SG9_RS14395 | -
4-Aminobutyraldehyde:nad[c]+ oxidoreductase | 4-Aminobutanal + H2O + NADP+ <=> 4-Aminobutanoate + 2 H+ + NADPH | cytosol | 1.2.1.3 | SG9_RS21135 | -
Aspartate 1-Decarboxylase | L-aspartate + H+ => beta-alanine + CO2 | cytosol | 4.1.1.11, 4.1.1.15 | 909947.3.205.peg | -
Beta-Aminopropion Aldehyde:NAD+ Oxidoreductase | beta-Aminopropion aldehyde + H2O + NAD+ => beta-alanine + 2 H+ + NADH | cytosol | - | SG9_RS21135 | -

Subsystem: Beta-alanine metabolism